Cysteine and methionine metabolism in Yarrowia lipolytica CLIB122
Subsystem of iYali4_corr (SysBioChalmers/Yarrowia_Multifactor), a genome-scale metabolic model of Yarrowia lipolytica CLIB122. It holds 21 reactions and 20 genes.

- acetyl-CoA[cy] + L-homoserine[cy] → coenzyme A[cy] + O-acetyl-L-homoserine[cy]. homoserine O-trans-acetylase, encoded by YALI0E00836g.
- L-cysteine[cy] + O-acetyl-L-homoserine[cy] → H+_p+1[cy] + acetate[cy] + L-cystathionine[cy]. cystathionine gamma-synthase, encoded by YALI0D17402g.
- H+_p+1[cy] + S-adenosyl-L-methionine[cy] → carbon dioxide[cy] + S-adenosylmethioninamine[cy]. adenosylmethionine decarboxylase, encoded by YALI0E20361g.
- S-adenosylmethioninamine[cy] + putrescine[cy] → H+_p+1[cy] + 5'-S-methyl-5'-thioadenosine[cy] + spermidine[cy]. spermidine synthase, encoded by YALI0E04763g or YALI0E33143g.
- L-cysteine[cy] + O-succinyl-L-homoserine[cy] ⇌ H+_p+1[cy] + L-cystathionine[cy] + succinate[cy]. O-succinylhomoserine lyase (L-cysteine), encoded by YALI0D00605g or YALI0F05874g.
- H2O[cy] + L-cystathionine[cy] → pyruvate[cy] + ammonium[cy] + L-homocysteine[cy]. cystathionine b-lyase, encoded by YALI0D00605g.
- 5-methyltetrahydropteroyltri-L-glutamic acid[cy] + L-homocysteine[cy] → L-methionine[cy] + tetrahydropteroyltri-L-glutamic acid[cy]. 5-methyltetrahydropteroyltriglutamate-homocysteine S-methyltransferase, encoded by YALI0E12683g.
- H2O[cy] + L-methionine[cy] + ATP[cy] → phosphate[cy] + diphosphate[cy] + S-adenosyl-L-methionine[cy]. methionine adenosyltransferase, encoded by YALI0B14509g.
- L-homocysteine[cy] + S-adenosyl-L-methionine[cy] → H+_p+1[cy] + L-methionine[cy] + S-adenosyl-L-homocysteine[cy]. homocysteine S-methyltransferase, encoded by YALI0F25641g.
- H2O[cy] + S-adenosyl-L-homocysteine[cy] → L-homocysteine[cy] + adenosine[cy]. adenosylhomocysteinase, encoded by YALI0F11759g.
- phosphate[cy] + 5'-S-methyl-5'-thioadenosine[cy] → adenine[cy] + S-methyl-5-thio-alpha-D-ribose 1-phosphate[cy]. 5'-methylthioadenosine phosphorylase, encoded by YALI0B13420g.
- S-methyl-5-thio-alpha-D-ribose 1-phosphate[cy] ⇌ S-methyl-5-thio-D-ribulose 1-phosphate[cy]. 5-methylthioribose-1-phosphate isomerase, encoded by YALI0A16698g.
- S-methyl-5-thio-D-ribulose 1-phosphate[cy] → 5-(methylsulfanyl)-2,3-dioxopentyl phosphate[cy] + H2O[cy]. 5-methylthio-5-deoxy-D-ribulose 1-phosphate dehydratase, encoded by YALI0C20427g.
- 5-(methylsulfanyl)-2,3-dioxopentyl phosphate[cy] + 3 H2O[cy] → 6 H+_p+1[cy] + 4-methylthio-2-oxobutanoate[cy] + formate[cy] + phosphate[cy]. 2,3-diketo-5-methylthio-1-phosphopentane degradation reaction, encoded by YALI0A14498g and YALI0D16797g.
- 4-methylthio-2-oxobutanoate[cy] + L-glutamate[cy] → 2-oxoglutarate[cy] + L-methionine[cy]. 2-keto-4-methylthiobutyrate transamination, no gene assigned.
- O-acetyl-L-homoserine[cy] + methanethiol[cy] → H+_p+1[cy] + L-methionine[cy] + acetate[cy]. O-acetylhomoserine (thiol)-lyase, encoded by YALI0D25168g.
- O-acetyl-L-homoserine[cy] + hydrogen sulfide[cy] → H+_p+1[cy] + L-homocysteine[cy] + acetate[cy]. O-acetylhomoserine (thiol)-lyase, encoded by YALI0D25168g.
- acetyl-CoA[cy] + L-serine[cy] → coenzyme A[cy] + O-acetyl-L-serine[cy]. serine O-acetyltransferase, no gene assigned.
- hydrogen sulfide[cy] + O-acetyl-L-serine[cy] → H+_p+1[cy] + acetate[cy] + L-cysteine[cy]. cysteine synthase, encoded by YALI0D25168g.
- O-succinyl-L-homoserine[cy] → ammonium[cy] + 2-oxobutanoate[cy] + succinate[cy]. O-succinylhomoserine lyase (elimination), encoded by YALI0C22088g or YALI0D17402g. Closed in the default model.
- L-serine[cy] → H2O[cy] + dehydroalanine[cy]. L-Serine hydro-lyase, encoded by YALI0E10307g or YALI0B16214g.

Genes: YALI0A14498g, YALI0D16797g, YALI0B13420g, YALI0E12683g, YALI0C20427g, YALI0A16698g, YALI0F11759g, YALI0E20361g, YALI0D00605g, YALI0D17402g, YALI0D25168g, YALI0F25641g, YALI0E00836g, YALI0B14509g, YALI0F05874g, YALI0E04763g, YALI0E33143g, YALI0C22088g, YALI0E10307g, YALI0B16214g